Murein Biosynthesis in an organism or community that the file does not name
Subsystem of I3M07 (sirno/misosoup), a genome-scale metabolic model of an organism or community that the file does not name. It holds 13 reactions and 8 genes.
The model file names no subsystems; reactions are grouped by the subsystem or pathway that their identifiers have in BiGG, VMH, KEGG or MetaCyc, so a group may be only a fragment of its pathway.

1. N-Acetylneuraminate pyruvate-lyase (ACNPLYS), EC 2.5.1.56
   N-Acetyl-D-mannosamine + H2O + Phosphoenolpyruvate => N-Acetylneuraminate + Phosphate  (cytosol)
   Genes: SEED_fig_6666666_304750_peg_2282

2. Murein D,D-carboxypeptidase (murein5p3p) (periplasm) (MDDCP5pp), EC 3.4.16.4
   H2O + Two linked disacharide pentapeptide and tripeptide murein units (uncrosslinked, middle of chain) => D-Alanine + Two linked disacharide tetrapeptide and tripeptide murein units (uncrosslinked, middle of chain)  (periplasm)
   Genes: SEED_fig_6666666_304750_peg_3375 or SEED_fig_6666666_304750_peg_3541

3. Murein L,D-carboxypeptidase (murein4p3p) (periplasm) (MLDCP2Bpp), EC 3.4.17.13
   H2O + Two linked disacharide tetrapeptide and tripeptide murein units (uncrosslinked, middle of chain) => D-Alanine + Two linked disacharide tripeptide murein units (uncrosslinked, middle of chain)  (periplasm)

4. Murein polymerizing transglycosylase (MPTG)
   2 Undecaprenyl-diphospho-N-acetylmuramoyl-(N-acetylglucosamine)-L-ala-D-glu-meso-2,6-diaminopimeloyl-D-ala-D-ala [cytosol] => 2 H+ [cytosol] + 2 Undecaprenyl diphosphate [cytosol] + Two linked disacharide pentapeptide murein units (uncrosslinked, middle of chain) [periplasm]
   Genes: SEED_fig_6666666_304750_peg_1042 or SEED_fig_6666666_304750_peg_1932 or SEED_fig_6666666_304750_peg_3511 or (SEED_fig_6666666_304750_peg_1042 and SEED_fig_6666666_304750_peg_1932) or (SEED_fig_6666666_304750_peg_1042 and SEED_fig_6666666_304750_peg_3511)

5. Murein crosslinking transpeptidase 1A:(A2pm->D-ala) (periplasm) (MCTP1App)
   Two linked disacharide pentapeptide murein units (uncrosslinked, middle of chain) => D-Alanine + Two disacharide linked murein units, pentapeptide crosslinked tetrapeptide (A2pm->D-ala) (middle of chain)  (periplasm)
   Genes: SEED_fig_6666666_304750_peg_1932 or SEED_fig_6666666_304750_peg_3378 or SEED_fig_6666666_304750_peg_3511 or SEED_fig_6666666_304750_peg_973

6. Murein D,D-carboxypeptidase (murein5px4p) (periplasm) (MDDCP1pp), EC 3.4.16.4
   H2O + Two disacharide linked murein units, pentapeptide crosslinked tetrapeptide (A2pm->D-ala) (middle of chain) => D-Alanine + Two disacharide linked murein units, tetrapeptide corsslinked tetrapeptide (A2pm->D-ala) (middle of chain)  (periplasm)
   Genes: SEED_fig_6666666_304750_peg_3375 or SEED_fig_6666666_304750_peg_3541

7. Murein L,D-carboxypeptidase (murein5px4p) (periplasm) (MLDCP1App), EC 3.4.17.13
   H2O + Two disacharide linked murein units, pentapeptide crosslinked tetrapeptide (A2pm->D-ala) (middle of chain) => D-Alanyl-D-alanine + Two disacharide linked murein units, tripeptide crosslinked tetrapeptide (A2pm->D-ala) (middle of chain)  (periplasm)

8. Murein crosslinking transpeptidase 1B:(A2pm->A2pm) (periplasm) (MCTP1Bpp)
   Two linked disacharide pentapeptide murein units (uncrosslinked, middle of chain) => D-Alanyl-D-alanine + Two disacharide linked murein units, pentapeptide corsslinked tripeptide (A2pm->A2pm) (middle of chain)  (periplasm)
   Genes: SEED_fig_6666666_304750_peg_1932 or SEED_fig_6666666_304750_peg_3511

9. Murein D,D-carboxypeptidase (murein5p5p) (periplasm) (MDDCP3pp), EC 3.4.16.4
   H2O + Two linked disacharide pentapeptide murein units (uncrosslinked, middle of chain) => D-Alanine + Two linked disacharide pentapeptide and tetrapeptide murein units (uncrosslinked, middle of chain)  (periplasm)
   Genes: SEED_fig_6666666_304750_peg_3375 or SEED_fig_6666666_304750_peg_3541

10. Murein D,D-carboxypeptidase (murein5p4p) (periplasm) (MDDCP4pp), EC 3.4.16.4
   H2O + Two linked disacharide pentapeptide and tetrapeptide murein units (uncrosslinked, middle of chain) => D-Alanine + Two linked disacharide tetrapeptide murein units (uncrosslinked, middle of chain)  (periplasm)
   Genes: SEED_fig_6666666_304750_peg_3375 or SEED_fig_6666666_304750_peg_3541

11. Murein polymerizing transglycosylase 2 (three linked units) (MPTG2)
   Undecaprenyl-diphospho-N-acetylmuramoyl-(N-acetylglucosamine)-L-ala-D-glu-meso-2,6-diaminopimeloyl-D-ala-D-ala [cytosol] + Two linked disacharide pentapeptide murein units (uncrosslinked, middle of chain) [periplasm] => H+ [cytosol] + Undecaprenyl diphosphate [cytosol] + Three linked disacharide pentapeptide murein units (uncrosslinked, middle of chain) [periplasm]
   Genes: SEED_fig_6666666_304750_peg_1042 or SEED_fig_6666666_304750_peg_1932 or SEED_fig_6666666_304750_peg_3511 or (SEED_fig_6666666_304750_peg_1042 and SEED_fig_6666666_304750_peg_1932) or (SEED_fig_6666666_304750_peg_1042 and SEED_fig_6666666_304750_peg_3511)

12. Murein crosslinking transpeptidase 1A:(A2pm->D-ala) (periplasm) (MCTP2App)
   Three linked disacharide pentapeptide murein units (uncrosslinked, middle of chain) => 2 D-Alanine + Three disacharide linked murein units (pentapeptide crosslinked tetrapeptide (A2pm->D-ala) tetrapeptide corsslinked tetrapeptide (A2pm->D-ala)) (middle of chain)  (periplasm)
   Genes: SEED_fig_6666666_304750_peg_1932 or SEED_fig_6666666_304750_peg_3378 or SEED_fig_6666666_304750_peg_3511 or SEED_fig_6666666_304750_peg_973

13. Murein D,D-carboxypeptidase (murein5px4px4p) (periplasm) (MDDCP2pp), EC 3.4.16.4
   H2O + Three disacharide linked murein units (pentapeptide crosslinked tetrapeptide (A2pm->D-ala) tetrapeptide corsslinked tetrapeptide (A2pm->D-ala)) (middle of chain) => D-Alanine + Three disacharide linked murein units (tetrapeptide crosslinked tetrapeptide (A2pm->D-ala) & tetrapeptide corsslinked tetrapeptide (A2pm->D-ala)) (middle of chain)  (periplasm)
   Genes: SEED_fig_6666666_304750_peg_3375 or SEED_fig_6666666_304750_peg_3541